195.3313 (emmamglass/PATHGENN): Phenylalanine, tyrosine and tryptophan biosynthesis
Organism: Campylobacter coli
18 reactions and 20 genes.
The model file names no subsystems; reactions are grouped by the subsystem or pathway that their identifiers have in BiGG, VMH, KEGG or MetaCyc, so a group may be only a fragment of its pathway.
Gene identifiers with a prefix, such as ccf:YSQ_07950, appear to be sequence matches in KEGG and can belong to other species.

1. ATP:shikimate 3-phosphotransferase, EC 2.7.1.71
   Shikimate + ATP <=> 3-phosphoshikimate + ADP + H+  (cytosol)
   Genes: ccf:YSQ_07950

2. 3-Phosphoshikimate 1-Carboxyvinyltransferase, EC 2.5.1.19
   Phosphoenolpyruvate + 3-phosphoshikimate => 5-O--1-Carboxyvinyl-3-phosphoshikimate + Phosphate  (cytosol)
   Genes: ccq:N149_0870

3. Chorismate Synthase, EC 4.2.3.5
   5-O--1-Carboxyvinyl-3-phosphoshikimate => Phosphate + Chorismate  (cytosol)
   Genes: ccq:N149_0119

4. Chorismate Mutase, EC 5.4.99.5
   Chorismate => Prephenate  (cytosol)
   Genes: ccc:G157_07070

5. Prephenate Dehydratase, EC 4.2.1.51, 4.2.1.91
   Prephenate + H+ => H2O + CO2 + Phenylpyruvate  (cytosol)
   Genes: ccc:G157_07070 or pub:SAR11_1068 or peg:E5R92_00700 or ror:RORB6_24320 or mgry:MSR1_10190

6. Prephenate Dehydrogenase, EC 1.3.1.12
   NAD + Prephenate => NADH + CO2 + p-hydroxyphenylpyruvate  (cytosol)
   Genes: ccc:G157_08035

7. ANS, EC 4.1.3.27
   L-Glutamine + Chorismate => Anthranilate + Pyruvate + L-Glutamate + H+  (cytosol)
   Genes: ccc:G157_06910 or ccc:G157_06905

8. ANPRT, EC 2.4.2.18
   Anthranilate + PRPP => N-5-phosphoribosyl-anthranilate + PPi + H+  (cytosol)
   Genes: daa:AKL17_1428 or ccc:G157_06905

9. Pra Isomerase, EC 5.3.1.24
   N-5-phosphoribosyl-anthranilate <=> 1-(2-carboxyphenylamino)-1-deoxyribulose 5-phosphate  (cytosol)
   Genes: ccc:G157_06900

10. 1-(2-Carboxyphenylamino)-1-deoxy-D-ribulose-5-phosphate, EC 4.1.1.48
   1-(2-carboxyphenylamino)-1-deoxyribulose 5-phosphate + H+ => Indoleglycerol phosphate + H2O + CO2  (cytosol)
   Genes: ccc:G157_06160

11. (1S,2R)-1-C-(Indol-3-Yl)Glycerol 3-Phosphate D-Glyceraldehyde-3-Phosphate-Lyase, EC 4.1.2.8, 4.2.1.20
   Indoleglycerol phosphate <=> indol + Glyceraldehyde3-phosphate  (cytosol)
   Genes: ccq:N149_0346 or ccc:G157_06890

12. L-Serine hydro-lyase (adding indoleglycerol-phosphate), EC 4.2.1.122, 4.2.1.20
   L-Serine + indol => L-Tryptophan + H2O  (cytosol)
   Genes: ccq:N149_0346 or ccc:G157_06890

13. Chorismate Pyruvate-Lyase (Amino-Accepting; Anthranilate-Forming), EC 4.1.3.27
   NH3 + Chorismate => H2O + Pyruvate + H+ + Anthranilate  (cytosol)
   Genes: ccc:G157_06910 or ccc:G157_06905

14. L-Arogenate hydro-lyase (decarboxylating), EC 4.2.1.51, 4.2.1.91
   Pretyrosine + H+ => H2O + CO2 + L-Phenylalanine  (cytosol)
   Genes: ccc:G157_07070 or pub:SAR11_1068 or peg:E5R92_00700 or ror:RORB6_24320 or mgry:MSR1_10190

15. Dahpsyn-Rxn.N, EC 2.5.1.54, 4.1.2.15
   H2O + Phosphoenolpyruvate + D-Erythrose4-phosphate => Phosphate + DAHP  (cytosol)
   Genes: ccq:N149_0670

16. 3-Dehydroquinate-Synthase-Rxn.D, EC 4.2.3.4
   DAHP => 5-Dehydroquinate + Phosphate  (cytosol)
   Genes: ccc:G157_03950

17. 3-DEHYDROQUINATE-DEHYDRATASE-RXN, EC 4.2.1.10
   5-Dehydroquinate <=> H2O + 3-Dehydroshikimate  (cytosol)
   Genes: ccq:N149_0064

18. Shikimate 5-Dehydrogenase, EC 1.1.1.25, 1.1.1.282
   NADP + Shikimate <=> 3-Dehydroshikimate + NADPH + H+  (cytosol)
   Genes: ccq:N149_0402